purine deoxyribonucleosides salvage in an organism or community that the file does not name
Subsystem of bin_004 (David-Lee86/min-com-choc), a genome-scale metabolic model of an organism or community that the file does not name. It holds 6 reactions and 1 gene.

1. deoxynucleoside kinase (DEOXYGUANOSINE-KINASE-RXN)
   2'-deoxyguanosine + ATP -> H+ + dGMP + ADP  (cytosol)
   Genes: bin_004_contig5_55149_55739_-

2. ATP:(d)GMP phosphotransferase (GMKALT-RXN)
   ATP + dGMP <-> ADP + dGDP  (cytosol)

3. ATP:nucleoside-diphosphate phosphatransferase (DGDPKIN-RXN)
   ATP + dGDP -> ADP + dGTP  (cytosol)

4. deoxynucleoside kinase (DEOXYADENOSINE-KINASE-RXN)
   2'-deoxyadenosine + ATP -> H+ + dAMP + ADP  (cytosol)
   Genes: bin_004_contig5_55149_55739_-

5. ATP:AMP phosphotransferase (DEOXYADENYLATE-KINASE-RXN)
   ATP + dAMP -> ADP + dADP  (cytosol)

6. ATP:nucleoside-diphosphate phosphatransferase (DADPKIN-RXN)
   ATP + dADP -> ADP + dATP  (cytosol)